One subsystem of iAF1260 (opencobra/m_model_collection), a genome-scale metabolic model of Escherichia coli str. K-12 substr. MG1655: 68 reactions and 47 genes.
The model file names no subsystems; reactions are grouped by the subsystem or pathway that their identifiers have in BiGG, VMH, KEGG or MetaCyc, so a group may be only a fragment of its pathway.

1. enterobacterial common antigen transferase (flippase, cytoplasm to periplasm)
   Undecaprenyl-diphospho N-acetylglucosamine-N-acetylmannosaminuronate-N-acetamido-4,6-dideoxy-D-galactose [cytosol] → Undecaprenyl-diphospho N-acetylglucosamine-N-acetylmannosaminuronate-N-acetamido-4,6-dideoxy-D-galactose [periplasm]
   Genes: wzxE

2. enterobacterial common antigen polymerase (periplasm)
   2 Undecaprenyl-diphospho N-acetylglucosamine-N-acetylmannosaminuronate-N-acetamido-4,6-dideoxy-D-galactose → H+ + Undecaprenyl diphosphate + (enterobacterial common antigen)x2 undecaprenyl-diphosphate  (periplasm)
   Genes: wzyE and wzzE

3. enterobacterial common antigen polymerase (periplasm)
   (enterobacterial common antigen)x2 undecaprenyl-diphosphate + Undecaprenyl-diphospho N-acetylglucosamine-N-acetylmannosaminuronate-N-acetamido-4,6-dideoxy-D-galactose → H+ + Undecaprenyl diphosphate + (enterobacterial common antigen)x3 undecaprenyl-diphosphate  (periplasm)
   Genes: wzyE and wzzE

4. enterobacterial common antigen polymerase (periplasm)
   (enterobacterial common antigen)x3 undecaprenyl-diphosphate + Undecaprenyl-diphospho N-acetylglucosamine-N-acetylmannosaminuronate-N-acetamido-4,6-dideoxy-D-galactose → (enterobacterial common antigen)x4 undecaprenyl-diphosphate + H+ + Undecaprenyl diphosphate  (periplasm)
   Genes: wzyE and wzzE

5. enterobacterial common antigen (x4) O-antigen ligase (periplasm)
   (enterobacterial common antigen)x4 undecaprenyl-diphosphate + core oligosaccharide lipid A → H+ + Undecaprenyl diphosphate + (enterobacterial common antigen)x4 core oligosaccharide lipid A  (periplasm)
   Genes: waaL

6. enterobacterial common antigen (x4) core oligosaccharide lipid A transport (periplasm to extracellular)
   (enterobacterial common antigen)x4 core oligosaccharide lipid A [periplasm] → (enterobacterial common antigen)x4 core oligosaccharide lipid A [extraorganism]

7. 3-deoxy -D-manno-octulosonic -acid 8-phosphate synthase, EC 2.5.1.55
   H2O + Phosphoenolpyruvate + D-Arabinose 5-phosphate → Phosphate + 3-Deoxy-D-manno-octulosonate 8-phosphate  (cytosol)
   Genes: kdsA

8. 3-deoxy-manno-octulosonate-8-phosphatase, EC 3.1.3.45
   H2O + 3-Deoxy-D-manno-octulosonate 8-phosphate → 3-Deoxy-D-manno-2-octulosonate + Phosphate  (cytosol)
   Genes: kdsC

9. 3-deoxy-manno-octulosonate cytidylyltransferase, EC 2.7.7.38
   3-Deoxy-D-manno-2-octulosonate + CTP → Diphosphate + CMP-3-deoxy-D-manno-octulosonate  (cytosol)
   Genes: kdsB

10. 3-deoxy-D-manno-octulosonic acid transferase, EC 2.4.99.12
   2,3,2'3'-Tetrakis(beta-hydroxymyristoyl)-D-glucosaminyl-1,6-beta-D-glucosamine 1,4'-bisphosphate + CMP-3-deoxy-D-manno-octulosonate → H+ + CMP + KDO-lipid IV(A)  (cytosol)
   Genes: waaA

11. 3-deoxy-D-manno-octulosonic acid transferase, EC 2.4.99.13
   CMP-3-deoxy-D-manno-octulosonate + KDO-lipid IV(A) → KDO(2)-lipid IV(A) + H+ + CMP  (cytosol)
   Genes: waaA

12. Endotoxin Synthesis (lauroyl transferase), EC 2.3.1.241
   KDO(2)-lipid IV(A) + Dodecanoyl-ACP (n-C12:0ACP) → acyl carrier protein + KDO(2)-lipid IV(A) with laurate  (cytosol)
   Genes: lpxL

13. UDP-N-acetylglucosamine acyltransferase, EC 2.3.1.129
   UDP-N-acetyl-D-glucosamine + (R)-3-Hydroxytetradecanoyl-[acyl-carrier protein] ⇌ acyl carrier protein + UDP-3-O-(3-hydroxytetradecanoyl)-N-acetylglucosamine  (cytosol)
   Genes: acpP and lpxA

14. UDP-3-O-acetylglucosamine deacetylase, EC 3.5.1.108
   H2O + UDP-3-O-(3-hydroxytetradecanoyl)-N-acetylglucosamine → Acetate + UDP-3-O-(3-hydroxytetradecanoyl)-D-glucosamine  (cytosol)
   Genes: lpxC

15. UDP-3-O-(3-hydroxymyristoyl)glucosamine acyltransferase, EC 2.3.1.191
   (R)-3-Hydroxytetradecanoyl-[acyl-carrier protein] + UDP-3-O-(3-hydroxytetradecanoyl)-D-glucosamine → acyl carrier protein + H+ + UDP-2,3-bis(3-hydroxytetradecanoyl)glucosamine  (cytosol)
   Genes: lpxD

16. Lipid A disaccaride synthase, EC 2.4.1.182
   2,3-Bis(3-hydroxytetradecanoyl)-beta-D-glucosaminyl 1-phosphate + UDP-2,3-bis(3-hydroxytetradecanoyl)glucosamine → UDP + Lipid A Disaccharide + H+  (cytosol)
   Genes: lpxB

17. Tetraacyldisaccharide 4'kinase, EC 2.7.1.130
   Lipid A Disaccharide + ATP → H+ + ADP + 2,3,2'3'-Tetrakis(beta-hydroxymyristoyl)-D-glucosaminyl-1,6-beta-D-glucosamine 1,4'-bisphosphate  (cytosol)
   Genes: lpxK

18. UDP-sugar hydrolase, EC 3.6.1.54
   H2O + UDP-2,3-bis(3-hydroxytetradecanoyl)glucosamine → UMP + 2 H+ + 2,3-Bis(3-hydroxytetradecanoyl)-beta-D-glucosaminyl 1-phosphate  (cytosol)
   Genes: lpxH

19. Endotoxin Synthesis (myristoyl transferase), EC 2.3.1.243
   KDO(2)-lipid IV(A) with laurate + Myristoyl-ACP (n-C14:0ACP) → acyl carrier protein + KDO(2)-lipid (A)  (cytosol)
   Genes: lpxM

20. heptosyltransferase I (LPS core synthesis), EC 2.4
   KDO(2)-lipid (A) + ADP-L-glycero-D-manno-heptose → H+ + heptosyl-kdo2-lipidA + ADP  (cytosol)
   Genes: waaC

21. heptosyltransferase II (LPS core synthesis), EC 2
   ADP-L-glycero-D-manno-heptose + heptosyl-kdo2-lipidA → heptosyl-heptosyl-kdo2-lipidA + H+ + ADP  (cytosol)
   Genes: waaF

22. LPS heptose kinase I (LPS core synthesis)
   heptosyl-heptosyl-kdo2-lipidA + ATP → phospho-heptosyl-heptosyl-kdo2-lipidA + H+ + ADP  (cytosol)
   Genes: waaP

23. heptosyltransferase III (LPS core synthesis)
   phospho-heptosyl-heptosyl-kdo2-lipidA + ADP-L-glycero-D-manno-heptose → H+ + ADP + heptosyl-phospho-heptosyl-heptosyl-kdo2-lipidA  (cytosol)
   Genes: waaQ

24. LPS heptose kinase II (LPS core synthesis)
   ATP + heptosyl-phospho-heptosyl-heptosyl-kdo2-lipidA → H+ + ADP + phospho-heptosyl-phospho-heptosyl-heptosyl-kdo2-lipidA  (cytosol)
   Genes: waaY

25. 3-deoxy-D-manno-octulosonic acid transferase III (LPS core biosynthesis)
   phospho-heptosyl-phospho-heptosyl-heptosyl-kdo2-lipidA + CMP-3-deoxy-D-manno-octulosonate → H+ + kdo-phospho-heptosyl-phospho-heptosyl-heptosyl-kdo2-lipidA + CMP  (cytosol)
   Genes: waaZ

26. rhamnosyltransferase I (LPS core biosynthesis)
   dTDP-L-rhamnose + kdo-phospho-heptosyl-phospho-heptosyl-heptosyl-kdo2-lipidA → dTDP + H+ + inner core oligosaccharide lipid A (E coli)  (cytosol)
   Genes: waaS

27. glucosyltransferase I (LPS core synthesis)
   UDPglucose + inner core oligosaccharide lipid A (E coli) → UDP + glucosyl-inner core oligosaccharide lipid A + H+  (cytosol)
   Genes: waaG

28. galactosyltransferase I (LPS core synthesis)
   glucosyl-inner core oligosaccharide lipid A + UDPglucose → UDP + H+ + galactosyl-glucosyl-inner core oligosaccharide lipid A  (cytosol)
   Genes: waaB

29. glucosyltransferase II (LPS core synthesis)
   UDPglucose + galactosyl-glucosyl-inner core oligosaccharide lipid A → UDP + glucosyl-galactosyl-glucosyl-inner core oligosaccharide lipid A + H+  (cytosol)
   Genes: waaO

30. glucosyltransferase III (LPS core synthesis)
   glucosyl-galactosyl-glucosyl-inner core oligosaccharide lipid A + UDPglucose → UDP + glucosyl-glucosyl-galactosyl-glucosyl-inner core oligosaccharide lipid A + H+  (cytosol)
   Genes: waaJ

31. heptosyltransferase IV (LPS core synthesis), EC 2.4.1.56
   glucosyl-glucosyl-galactosyl-glucosyl-inner core oligosaccharide lipid A + ADP-L-glycero-D-manno-heptose → core oligosaccharide lipid A + H+ + ADP  (cytosol)
   Genes: waaU

32. core oligosaccharide lipid A transport via ABC system (periplasm)
   H2O [cytosol] + core oligosaccharide lipid A [cytosol] + ATP [cytosol] → Phosphate [cytosol] + H+ [cytosol] + ADP [cytosol] + core oligosaccharide lipid A [periplasm]
   Genes: msbA

33. core oligosaccharide lipid A transport via vector (periplasm to extracellular)
   core oligosaccharide lipid A [periplasm] → core oligosaccharide lipid A [extraorganism]

34. core oligosaccharide lipid A:hexadecanoate transferase (n-C16:0) (extracellular membrane)
   core oligosaccharide lipid A + Hexadecanoate (n-C16:0) + H+ → hepta-acylated core oligosaccharide lipid A (E. coli) + H2O  (extraorganism)
   Genes: pagP

35. 4-amino-4-deoxy-L-arabinotransferase (LPS lipid A modification, periplasmic face of membrane))
   core oligosaccharide lipid A + undecaprenyl phosphate-4-amino-4-deoxy-L-arabinose → 4-Amino-4-deoxy-L-arabinose modified core oligosaccharide lipid A + Undecaprenyl phosphate  (periplasm)
   Genes: arnT

36. arabinose modified core oligosaccharide lipid A transport via vector (periplasm to extracellular)
   4-Amino-4-deoxy-L-arabinose modified core oligosaccharide lipid A [periplasm] → 4-Amino-4-deoxy-L-arabinose modified core oligosaccharide lipid A [extraorganism]

37. undecaprenyl phosphate transport (cytoplasm to periplasm)
   Undecaprenyl phosphate [periplasm] → Undecaprenyl phosphate [cytosol]

38. undecaprenyl phosphate-L-Ara4FN transferase
   Undecaprenyl phosphate + uridine 5''-diphospho-{beta}-4-deoxy-4-formamido-L-arabinose → UDP + undecaprenyl phosphate-4-amino-4-formyl-L-arabinose  (cytosol)
   Genes: arnC

39. undecaprenyl phosphate-L-Ara4FN formylase
   H2O + undecaprenyl phosphate-4-amino-4-formyl-L-arabinose → undecaprenyl phosphate-4-amino-4-deoxy-L-arabinose + Formate  (cytosol)

40. transport (cytoplasm to periplasm)
   undecaprenyl phosphate-4-amino-4-deoxy-L-arabinose [cytosol] → undecaprenyl phosphate-4-amino-4-deoxy-L-arabinose [periplasm]

41. O16 anitgen (x4) ligase (periplasm)
   core oligosaccharide lipid A + (O16 antigen)x4 undecaprenyl diphosphate → H+ + Undecaprenyl diphosphate + (O16 antigen)x4 core oligosaccharide lipid A  (periplasm)
   Genes: waaL

42. O16 antigen (x4) core oligosaccharide lipid A transport (periplasm to extracellular)
   (O16 antigen)x4 core oligosaccharide lipid A [periplasm] → (O16 antigen)x4 core oligosaccharide lipid A [extraorganism]

43. lipid A transport via ABC system (periplasm)
   H2O [cytosol] + KDO(2)-lipid (A) [cytosol] + ATP [cytosol] → Phosphate [cytosol] + H+ [cytosol] + ADP [cytosol] + KDO(2)-lipid (A) [periplasm]
   Genes: msbA

44. lipid A transport via vector (periplasm to extracellular)
   KDO(2)-lipid (A) [periplasm] → KDO(2)-lipid (A) [extraorganism]

45. Lipid A:hexadecanoate transferase (n-C16:0) (extracellular membrane)
   Hexadecanoate (n-C16:0) + KDO(2)-lipid (A) + H+ → H2O + hepta-acylated KDO(2)-lipid (A)  (extraorganism)
   Genes: pagP

46. phosphoethanolamine transferase (c-C16:1)
   phosphatidylethanolamine (dihexadec-9enoyl, n-C16:1) + KDO(2)-lipid (A) → phosphoethanolamine KDO(2)-lipid (A) + 1,2-Diacyl-sn-glycerol (dihexadec-9-enoyl, n-C16:1)  (periplasm)
   Genes: eptB

47. phosphoethanolamine lipid A transport via vector (periplasm to extracellular)
   phosphoethanolamine KDO(2)-lipid (A) [periplasm] → phosphoethanolamine KDO(2)-lipid (A) [extraorganism]

48. phosphoethanolamine transferase (c-C16:1)
   KDO(2)-lipid (A) + phosphatidylethanolamine (dioctadec-11-enoyl, n-C18:1) → phosphoethanolamine KDO(2)-lipid (A) + 1,2-Diacyl-sn-glycerol (dioctadec-11-enoyl, n-C18:1)  (periplasm)
   Genes: eptB

49. Endotoxin Synthesis (palmitoleoyl ACP)
   KDO(2)-lipid IV(A) + cis-hexadec-9-enoyl-[acyl-carrier protein] (n-C16:1) → acyl carrier protein + KDO(2)-lipid IV(A) with palmitoleoyl  (cytosol)
   Genes: lpxP

50. Endotoxin Synthesis (myristoyl transferase)
   Myristoyl-ACP (n-C14:0ACP) + KDO(2)-lipid IV(A) with palmitoleoyl → acyl carrier protein + cold adapted KDO(2)-lipid (A)  (cytosol)
   Genes: lpxM

51. lipid (cold) A transport via ABC system (periplasm)
   H2O [cytosol] + cold adapted KDO(2)-lipid (A) [cytosol] + ATP [cytosol] → Phosphate [cytosol] + H+ [cytosol] + ADP [cytosol] + cold adapted KDO(2)-lipid (A) [periplasm]
   Genes: msbA

52. cold lipid A transport via vector (periplasm to extracellular)
   cold adapted KDO(2)-lipid (A) [periplasm] → cold adapted KDO(2)-lipid (A) [extraorganism]

53. rhamanosyl-N-acetylglucosamyl-undecaprenyl diphosphate O-acetyltransferase (LPS O16 antigen biosynthesis)
   Acetyl-CoA + rhamanosyl-N-acetylglucosamyl-undecaprenyl diphosphate → O-acetyl-rhamanosyl-N-acetylglucosamyl-undecaprenyl diphosphate + CoA  (cytosol)
   Genes: wbbJ

54. glucosyltransferase I (LPS O16 antigen biosynthesis)
   UDPglucose + O-acetyl-rhamanosyl-N-acetylglucosamyl-undecaprenyl diphosphate → UDP + H+ + glucosyl-O-acetyl-rhamanosyl-N-acetylglucosamyl-undecaprenyl diphosphate  (cytosol)
   Genes: wbbK

55. galactofuranosyltransferase (LPS O16 antigen biosynthesis)
   UDP-D-galacto-1,4-furanose + glucosyl-O-acetyl-rhamanosyl-N-acetylglucosamyl-undecaprenyl diphosphate → UDP + galactofuranosyl-glucosyl-O-acetyl-rhamanosyl-N-acetylglucosamyl-undecaprenyl diphosphate + H+  (cytosol)
   Genes: wbbI

56. glucosyltransferase II (LPS O16 antigen biosynthesis)
   UDPglucose + galactofuranosyl-glucosyl-O-acetyl-rhamanosyl-N-acetylglucosamyl-undecaprenyl diphosphate → UDP + H+ + O16 antigen undecaprenyl diphosphate  (cytosol)

57. O16 antigen (flippase, cytoplasm to periplasm)
   O16 antigen undecaprenyl diphosphate [cytosol] → O16 antigen undecaprenyl diphosphate [periplasm]
   Genes: rfbX

58. O16 antigen polymerase (periplasm)
   2 O16 antigen undecaprenyl diphosphate → H+ + Undecaprenyl diphosphate + (O16 antigen)x2 undecaprenyl diphosphate  (periplasm)
   Genes: wzzB and wbbH

59. O16 antigen polymerase (periplasm)
   (O16 antigen)x2 undecaprenyl diphosphate + O16 antigen undecaprenyl diphosphate → H+ + Undecaprenyl diphosphate + (O16 antigen)x3 undecaprenyl diphosphate  (periplasm)
   Genes: wzzB and wbbH

60. O16 antigen polymerase (periplasm)
   O16 antigen undecaprenyl diphosphate + (O16 antigen)x3 undecaprenyl diphosphate → H+ + (O16 antigen)x4 undecaprenyl diphosphate + Undecaprenyl diphosphate  (periplasm)
   Genes: wzzB and wbbH

61. sedoheptulose 7-phosphate isomerase, EC 5.3.1.28
   Sedoheptulose 7-phosphate → D-Glycero-D-manno-heptose 7-phosphate  (cytosol)
   Genes: gmhA

62. D-glycero-D-manno-heptose 7-phosphate kinase
   ATP + D-Glycero-D-manno-heptose 7-phosphate → D-Glycero-D-manno-heptose 1,7-bisphosphate + H+ + ADP  (cytosol)
   Genes: hldE

63. D-glycero-D-manno-heptose 1,7-bisphosphate phosphatase
   H2O + D-Glycero-D-manno-heptose 1,7-bisphosphate → D-Glycero-D-manno-heptose 1-phosphate + Phosphate  (cytosol)
   Genes: gmhB

64. D-glycero-D-manno-hepose 1-phosphate adenyltransferase, EC 2.7.7.70
   D-Glycero-D-manno-heptose 1-phosphate + H+ + ATP → Diphosphate + ADP-D-glycero-D-manno-heptose  (cytosol)
   Genes: hldE

65. ADP-D-glycero-D-manno-heptose epimerase, EC 5.1.3.20
   ADP-D-glycero-D-manno-heptose → ADP-L-glycero-D-manno-heptose  (cytosol)
   Genes: rfaD

66. UDP-glucuronate C-4'' decarboxylase, EC 1.1.1.305
   UDP-D-glucuronate + NAD+ → CO2 + NADH + UDP-4-keto-pyranose  (cytosol)
   Genes: arnA

67. UDP-4''-ketopentose:UDP-4-amino-4-deoxy-L-arabinose aminotransferase, EC 2.6.1.87
   L-Glutamate + UDP-4-keto-pyranose ⇌ 2-Oxoglutarate + uridine 5''-diphospho-{beta}-4-deoxy-4-amino-L-arabinose  (cytosol)
   Genes: arnB

68. UDP-L-Ara4N formyltransferase, EC 2.1.2.13
   10-Formyltetrahydrofolate + uridine 5''-diphospho-{beta}-4-deoxy-4-amino-L-arabinose → H+ + uridine 5''-diphospho-{beta}-4-deoxy-4-formamido-L-arabinose + 5,6,7,8-Tetrahydrofolate  (cytosol)
   Genes: arnA

Subsystem: Lipopolysaccharide Biosynthesis / Recycling